Pathway: Metabolic pathways - Colobus angolensis palliatus (Angola colobus) (part 2 of 15)
KEGG pathway cang01100
Organism: Colobus angolensis palliatus (Angola colobus) (Eukaryotes > Animals > Mammals > Primates)
Derived from the reference map by orthology, which does not show that the pathway is active here.

beta-Oxidation (module M00087, complete in this genome):
Step 28: Acetoacetyl-CoA <=> Acetyl-CoA. 2 Acetyl-CoA <=> CoA + Acetoacetyl-CoA (R00238, EC 2.3.1.16, 2.3.1.9). Catalysed by acetyl-CoA C-acetyltransferase: ACAT1, ACAT2; acetyl-CoA acyltransferase 2: ACAA2; acetyl-CoA acyltransferase: HADHB; acetyl-CoA acyltransferase 1: ACAA1.

Fatty acid elongation in mitochondria (module M00085, complete in this genome):
Step 1: Acyl-CoA + Acetyl-CoA => 3-Oxoacyl-CoA. Acyl-CoA + Acetyl-CoA <=> CoA + 3-Oxoacyl-CoA (R00391, EC 2.3.1.16). Catalysed by acetyl-CoA acyltransferase 2: ACAA2; acetyl-CoA acyltransferase: HADHB.
Step 2: 3-Oxoacyl-CoA => (3S)-3-Hydroxyacyl-CoA. (3S)-3-Hydroxyacyl-CoA + NAD+ <=> 3-Oxoacyl-CoA + NADH + H+ (R01778, EC 1.1.1.211, 1.1.1.35). Catalysed by 3-hydroxyacyl-CoA dehydrogenase: HADH; enoyl-CoA hydratase / long-chain 3-hydroxyacyl-CoA dehydrogenase: HADHA.
Step 3: (3S)-3-Hydroxyacyl-CoA => trans-2,3-Dehydroacyl-CoA. (3S)-3-Hydroxyacyl-CoA <=> trans-2,3-Dehydroacyl-CoA + H2O (R02685, EC 4.2.1.17). Catalysed by enoyl-CoA hydratase: ECHS1; enoyl-CoA hydratase / long-chain 3-hydroxyacyl-CoA dehydrogenase: HADHA.
Step 4: trans-2,3-Dehydroacyl-CoA => Acyl-CoA. Acyl-CoA + NADP+ <=> trans-2,3-Dehydroacyl-CoA + NADPH + H+ (R07162, EC 1.3.1.38). Catalysed by mitochondrial enoyl-[acyl-carrier protein] reductase / trans-2-enoyl-CoA reductase: MECR.
Step 5: From the substrate of step 1: Butanoyl-CoA + Acetyl-CoA <=> 3-Oxohexanoyl-CoA. Reaction R01177 (ACAT1, ACAT2, ACAA2, HADHB, ACAA1), as in step 24 of module M00087.
Step 6: 3-Oxohexanoyl-CoA <=> (S)-Hydroxyhexanoyl-CoA. Reaction R04748 (HADH, EHHADH, HADHA), as in step 23 of module M00087.
Step 7: (S)-Hydroxyhexanoyl-CoA <=> trans-Hex-2-enoyl-CoA. Reaction R04749 (ECHS1, EHHADH, HADHA), as in step 22 of module M00087.
Step 8: trans-Hex-2-enoyl-CoA <=> Hexanoyl-CoA. trans-Hex-2-enoyl-CoA + NADPH + H+ <=> Hexanoyl-CoA + NADP+ (R06985, EC 1.3.1.38). Catalysed by mitochondrial enoyl-[acyl-carrier protein] reductase / trans-2-enoyl-CoA reductase: MECR.
Step 9: Hexanoyl-CoA + Acetyl-CoA <=> 3-Oxooctanoyl-CoA. Reaction R04747 (ACAA2, HADHB, ACAA1), as in step 20 of module M00087.
Step 10: 3-Oxooctanoyl-CoA <=> (S)-3-Hydroxyoctanoyl-CoA. Reaction R04745 (HADH, EHHADH, HADHA), as in step 19 of module M00087.
Step 11: (S)-3-Hydroxyoctanoyl-CoA <=> trans-Oct-2-enoyl-CoA. Reaction R04746 (ECHS1, EHHADH, HADHA), as in step 18 of module M00087.
Step 12: trans-Oct-2-enoyl-CoA <=> Octanoyl-CoA. Octanoyl-CoA + NADP+ <=> trans-Oct-2-enoyl-CoA + NADPH + H+ (R03776, EC 1.3.1.38). Catalysed by mitochondrial enoyl-[acyl-carrier protein] reductase / trans-2-enoyl-CoA reductase: MECR.
Step 13: Octanoyl-CoA + Acetyl-CoA <=> 3-Oxodecanoyl-CoA. Reaction R03778 (ACAA2, HADHB, ACAA1), as in step 16 of module M00087.
Step 14: 3-Oxodecanoyl-CoA <=> (S)-Hydroxydecanoyl-CoA. Reaction R04743 (HADH, EHHADH, HADHA), as in step 15 of module M00087.
Step 15: (S)-Hydroxydecanoyl-CoA <=> trans-Dec-2-enoyl-CoA. Reaction R04744 (ECHS1, EHHADH, HADHA), as in step 14 of module M00087.
Step 16: trans-Dec-2-enoyl-CoA <=> Decanoyl-CoA. Decanoyl-CoA + NADP+ <=> trans-Dec-2-enoyl-CoA + NADPH + H+ (R04753, EC 1.3.1.38). Catalysed by mitochondrial enoyl-[acyl-carrier protein] reductase / trans-2-enoyl-CoA reductase: MECR.
Step 17: Decanoyl-CoA + Acetyl-CoA <=> 3-Oxododecanoyl-CoA. Reaction R04742 (ACAA2, HADHB, ACAA1), as in step 12 of module M00087.
Step 18: 3-Oxododecanoyl-CoA <=> (S)-3-Hydroxydodecanoyl-CoA. Reaction R04741 (HADH, EHHADH, HADHA), as in step 11 of module M00087.
Step 19: (S)-3-Hydroxydodecanoyl-CoA <=> 2-trans-Dodecenoyl-CoA. Reaction R04170 (ECHS1, EHHADH, HADHA), as in step 10 of module M00087.
Step 20: 2-trans-Dodecenoyl-CoA <=> Lauroyl-CoA. Lauroyl-CoA + NADP+ <=> 2-trans-Dodecenoyl-CoA + NADPH + H+ (R03856, EC 1.3.1.38). Catalysed by mitochondrial enoyl-[acyl-carrier protein] reductase / trans-2-enoyl-CoA reductase: MECR.
Step 21: Lauroyl-CoA + Acetyl-CoA <=> 3-Oxotetradecanoyl-CoA. Reaction R03858 (ACAA2, HADHB, ACAA1), as in step 8 of module M00087.
Step 22: 3-Oxotetradecanoyl-CoA <=> (S)-3-Hydroxytetradecanoyl-CoA. Reaction R04739 (HADH, EHHADH, HADHA), as in step 7 of module M00087.
Step 23: (S)-3-Hydroxytetradecanoyl-CoA <=> trans-Tetradec-2-enoyl-CoA. Reaction R04740 (ECHS1, EHHADH, HADHA), as in step 6 of module M00087.
Step 24: trans-Tetradec-2-enoyl-CoA <=> Tetradecanoyl-CoA. Tetradecanoyl-CoA + NADP+ <=> trans-Tetradec-2-enoyl-CoA + NADPH + H+ (R03989, EC 1.3.1.38). Catalysed by mitochondrial enoyl-[acyl-carrier protein] reductase / trans-2-enoyl-CoA reductase: MECR.
Step 25: Tetradecanoyl-CoA + Acetyl-CoA <=> 3-Oxopalmitoyl-CoA. Reaction R03991 (ACAA2, HADHB, ACAA1), as in step 4 of module M00087.
Step 26: 3-Oxopalmitoyl-CoA <=> (S)-3-Hydroxyhexadecanoyl-CoA. Reaction R04737 (HADH, EHHADH, HADHA), as in step 3 of module M00087.
Step 27: (S)-3-Hydroxyhexadecanoyl-CoA <=> trans-Hexadec-2-enoyl-CoA. Reaction R04738 (ECHS1, EHHADH, HADHA), as in step 2 of module M00087.
Step 28: trans-Hexadec-2-enoyl-CoA <=> Palmitoyl-CoA. Palmitoyl-CoA + NADP+ <=> trans-Hexadec-2-enoyl-CoA + NADPH + H+ (R01278, EC 1.3.1.38). Catalysed by mitochondrial enoyl-[acyl-carrier protein] reductase / trans-2-enoyl-CoA reductase: MECR.

Cholesterol biosynthesis, FPP => cholesterol (module M00101, complete in this genome):
Step 1: trans,trans-Farnesyl diphosphate <=> Presqualene diphosphate. 2 trans,trans-Farnesyl diphosphate <=> Diphosphate + Presqualene diphosphate (R00702, EC 2.5.1.21). Catalysed by farnesyl-diphosphate farnesyltransferase: FDFT1 (105512393).
Step 2: Presqualene diphosphate <=> Squalene. Presqualene diphosphate + NADPH + H+ <=> Diphosphate + Squalene + NADP+ (R02872, EC 2.5.1.21). Catalysed by farnesyl-diphosphate farnesyltransferase: FDFT1.
Step 3: Squalene <=> (S)-2,3-Epoxysqualene. Squalene + Oxygen + [Reduced NADPH---hemoprotein reductase] <=> (S)-2,3-Epoxysqualene + [Oxidized NADPH---hemoprotein reductase] + H2O (R02874, EC 1.14.14.17). Catalysed by squalene monooxygenase: SQLE (105509084).
Step 4: (S)-2,3-Epoxysqualene <=> Lanosterol (R03199, EC 5.4.99.7). Catalysed by lanosterol synthase: LSS (105520449).
Step 5: Lanosterol <=> 4,4-Dimethyl-5alpha-cholesta-8,14,24-trien-3beta-ol. Lanosterol + 3 [Reduced NADPH---hemoprotein reductase] + 3 Oxygen <=> 4,4-Dimethyl-5alpha-cholesta-8,14,24-trien-3beta-ol + Formate + 3 [Oxidized NADPH---hemoprotein reductase] + 4 H2O (R05640, EC 1.14.14.154). Catalysed by sterol 14alpha-demethylase: CYP51A1 (105527047).
Step 6: 4,4-Dimethyl-5alpha-cholesta-8,14,24-trien-3beta-ol <=> 14-Demethyllanosterol. 14-Demethyllanosterol + NADP+ <=> 4,4-Dimethyl-5alpha-cholesta-8,14,24-trien-3beta-ol + NADPH + H+ (R05639, EC 1.3.1.70). Catalysed by Delta14-sterol reductase: TM7SF2 (105512175); Delta14-sterol reductase (lamin-B receptor): LBR (105516699).
Step 7: 14-Demethyllanosterol <=> 4alpha-Methylzymosterol-4-carboxylate. 14-Demethyllanosterol + 6 Ferrocytochrome b5 + 3 Oxygen + 6 H+ <=> 4alpha-Methylzymosterol-4-carboxylate + 6 Ferricytochrome b5 + 4 H2O (R07509, EC 1.14.18.9). Catalysed by methylsterol monooxygenase: MSMO1 (105524412).
Step 8: 4alpha-Methylzymosterol-4-carboxylate <=> 3-Keto-4-methylzymosterol. 4alpha-Methylzymosterol-4-carboxylate + NADP+ <=> 3-Keto-4-methylzymosterol + NADPH + H+ + CO2 (R07494, EC 1.1.1.170). Catalysed by sterol-4alpha-carboxylate 3-dehydrogenase (decarboxylating): NSDHL (105525472).
Step 9: 3-Keto-4-methylzymosterol <=> 4alpha-Methylzymosterol. 3-Keto-4-methylzymosterol + NADPH + H+ <=> 4alpha-Methylzymosterol + NADP+ (R07495, EC 1.1.1.270). Catalysed by 17beta-estradiol 17-dehydrogenase / 3beta-hydroxysteroid 3-dehydrogenase: HSD17B7 (105519588).
Step 10: 4alpha-Methylzymosterol <=> 4alpha-Carboxy-5alpha-cholesta-8,24-dien-3beta-ol. 4alpha-Methylzymosterol + 6 Ferrocytochrome b5 + 3 Oxygen + 6 H+ <=> 4alpha-Carboxy-5alpha-cholesta-8,24-dien-3beta-ol + 6 Ferricytochrome b5 + 4 H2O (R12403, EC 1.14.18.9). Catalysed by methylsterol monooxygenase: MSMO1.
Step 11: 4alpha-Carboxy-5alpha-cholesta-8,24-dien-3beta-ol <=> Zymosterone. 4alpha-Carboxy-5alpha-cholesta-8,24-dien-3beta-ol + NADP+ <=> Zymosterone + NADPH + H+ + CO2 (R12404, EC 1.1.1.170). Catalysed by sterol-4alpha-carboxylate 3-dehydrogenase (decarboxylating): NSDHL.
Step 12: Zymosterone <=> Zymosterol. Zymosterone + NADPH + H+ <=> Zymosterol + NADP+ (R12405, EC 1.1.1.270). Catalysed by 17beta-estradiol 17-dehydrogenase / 3beta-hydroxysteroid 3-dehydrogenase: HSD17B7.
Step 13: Zymosterol <=> 5alpha-Cholest-8-en-3beta-ol. Zymosterol + NADPH + H+ <=> 5alpha-Cholest-8-en-3beta-ol + NADP+ (R07498, EC 1.3.1.72). Catalysed by Delta24-sterol reductase: DHCR24 (105500715).
Step 14: 5alpha-Cholest-8-en-3beta-ol <=> Lathosterol. Lathosterol <=> 5alpha-Cholest-8-en-3beta-ol (R03353, EC 5.3.3.5). Catalysed by cholestenol Delta-isomerase: EBP (105515017).
Step 15: Lathosterol <=> 7-Dehydrocholesterol. Lathosterol + 2 Ferrocytochrome b5 + Oxygen + 2 H+ <=> 7-Dehydrocholesterol + 2 Ferricytochrome b5 + 2 H2O (R07215, EC 1.14.19.20). Catalysed by Delta7-sterol 5-desaturase: SC5D (105501143).
Step 16: 7-Dehydrocholesterol <=> Cholesterol. Cholesterol + NAD+ <=> 7-Dehydrocholesterol + NADH + H+ (R01451, EC 1.3.1.21). Catalysed by 7-dehydrocholesterol reductase: DHCR7 (105503255). Alternatively: Cholesterol + NADP+ <=> 7-Dehydrocholesterol + NADPH + H+ (R01456, EC 1.3.1.21). Catalysed by 7-dehydrocholesterol reductase: DHCR7.

N-glycan precursor biosynthesis (module M00055, complete in this genome):
Step 1: Dolichyl phosphate <=> N-Acetyl-D-glucosaminyldiphosphodolichol. UDP-N-acetyl-alpha-D-glucosamine + Dolichyl phosphate <=> UMP + N-Acetyl-D-glucosaminyldiphosphodolichol (R05969, EC 2.7.8.15). Catalysed by UDP-N-acetylglucosamine--dolichyl-phosphate N-acetylglucosaminephosphotransferase: DPAGT1 (105501117).
Step 2: N-Acetyl-D-glucosaminyldiphosphodolichol <=> N,N'-Chitobiosyldiphosphodolichol. UDP-N-acetyl-D-glucosamine + N-Acetyl-D-glucosaminyldiphosphodolichol <=> UDP + N,N'-Chitobiosyldiphosphodolichol (R05970, EC 2.4.1.141). Catalysed by beta-1,4-N-acetylglucosaminyltransferase: ALG13 (105519980); beta-1,4-N-acetylglucosaminyltransferase: ALG14 (105510319).
Step 3: N,N'-Chitobiosyldiphosphodolichol <=> (GlcNAc)2 (Man)1 (PP-Dol)1. GDP-D-mannose + N,N'-Chitobiosyldiphosphodolichol <=> GDP + G00003 (R05972, EC 2.4.1.142). Catalysed by beta-1,4-mannosyltransferase: ALG1 (105525645).
Step 4: (GlcNAc)2 (Man)1 (PP-Dol)1 <=> (GlcNAc)2 (Man)2 (PP-Dol)1. GDP-D-mannose + G00003 <=> GDP + G00004 (R05973, EC 2.4.1.132). Catalysed by alpha-1,3/alpha-1,6-mannosyltransferase: ALG2 (105509957).
Step 5: (GlcNAc)2 (Man)2 (PP-Dol)1 <=> (GlcNAc)2 (Man)3 (PP-Dol)1. GDP-D-mannose + G00004 <=> GDP + G00005 (R06238, EC 2.4.1.257). Catalysed by alpha-1,3/alpha-1,6-mannosyltransferase: ALG2.
Step 6: (GlcNAc)2 (Man)3 (PP-Dol)1 <=> (GlcNAc)2 (Man)4 (PP-Dol)1. G00005 + GDP-D-mannose <=> G10526 + GDP (R06127, EC 2.4.1.131). Catalysed by alpha-1,2-mannosyltransferase: ALG11 (105509605).
Step 7: (GlcNAc)2 (Man)4 (PP-Dol)1 <=> (GlcNAc)2 (Man)5 (PP-Dol)1. G10526 + GDP-D-mannose <=> G00006 + GDP (R06128, EC 2.4.1.131). Catalysed by alpha-1,2-mannosyltransferase: ALG11.
Step 8: (GlcNAc)2 (Man)5 (PP-Dol)1 <=> (GlcNAc)2 (Man)6 (PP-Dol)1. Dolichyl phosphate D-mannose + G00006 <=> Dolichyl phosphate + G10595 (R06258, EC 2.4.1.258). Catalysed by alpha-1,3-mannosyltransferase: ALG3 (105514465).
Step 9: (GlcNAc)2 (Man)6 (PP-Dol)1 <=> (GlcNAc)2 (Man)7 (PP-Dol)1. Dolichyl phosphate D-mannose + G10595 <=> Dolichyl phosphate + G10596 (R06259, EC 2.4.1.259). Catalysed by alpha-1,2-mannosyltransferase: ALG9 (105501010).
Step 10: (GlcNAc)2 (Man)7 (PP-Dol)1 <=> (GlcNAc)2 (Man)8 (PP-Dol)1. Dolichyl phosphate D-mannose + G10596 <=> Dolichyl phosphate + G10597 (R06260, EC 2.4.1.260). Catalysed by alpha-1,6-mannosyltransferase: ALG12 (105511996).
Step 11: (GlcNAc)2 (Man)8 (PP-Dol)1 <=> (GlcNAc)2 (Man)9 (PP-Dol)1. Dolichyl phosphate D-mannose + G10597 <=> Dolichyl phosphate + G00007 (R06261, EC 2.4.1.261). Catalysed by alpha-1,2-mannosyltransferase: ALG9.
Step 12: From the substrate of step 1: Dolichyl phosphate <=> Dolichyl beta-D-glucosyl phosphate. UDP-glucose + Dolichyl phosphate <=> UDP + Dolichyl beta-D-glucosyl phosphate (R01005, EC 2.4.1.117). Catalysed by dolichyl-phosphate beta-glucosyltransferase: ALG5 (105512535).
Step 13: Dolichyl beta-D-glucosyl phosphate + (GlcNAc)2 (Man)9 (PP-Dol)1 <=> (Glc)1 (GlcNAc)2 (Man)9 (PP-Dol)1. Dolichyl D-glucosyl phosphate + G00007 <=> Dolichyl phosphate + G10598 (R06262, EC 2.4.1.267). Catalysed by alpha-1,3-glucosyltransferase: ALG6 (105510944).
Step 14: (Glc)1 (GlcNAc)2 (Man)9 (PP-Dol)1 <=> (Glc)2 (GlcNAc)2 (Man)9 (PP-Dol)1. Dolichyl D-glucosyl phosphate + G10598 <=> Dolichyl phosphate + G10599 (R06263, EC 2.4.1.265). Catalysed by alpha-1,3-glucosyltransferase: ALG8 (105509621).
Step 15: (Glc)2 (GlcNAc)2 (Man)9 (PP-Dol)1 <=> (Glc)3 (GlcNAc)2 (Man)9 (PP-Dol)1. Dolichyl D-glucosyl phosphate + G10599 <=> Dolichyl phosphate + G00008 (R06264, EC 2.4.1.256). Catalysed by alpha-1,2-glucosyltransferase: 105524272.

Citrate cycle (TCA cycle, Krebs cycle) (module M00009, complete in this genome):
Step 1: Acetyl-CoA + Oxaloacetate <=> Citrate. Citrate + CoA <=> Acetyl-CoA + H2O + Oxaloacetate (R00351, EC 2.3.3.1). Catalysed by citrate synthase: 105500546.
Step 2: Citrate <=> Isocitrate. Citrate <=> cis-Aconitate + H2O (R01325, EC 4.2.1.3). Catalysed by aconitate hydratase: ACO2 (105514002), ACO1 (105516445). Then: Isocitrate <=> cis-Aconitate + H2O (R01900, EC 4.2.1.3). Catalysed by aconitate hydratase: ACO2, ACO1. Alternatively: Citrate <=> Isocitrate (R01324, EC 4.2.1.3). Catalysed by aconitate hydratase: ACO2, ACO1.
Step 3: Isocitrate <=> 2-Oxoglutarate. Isocitrate + NADP+ <=> Oxalosuccinate + NADPH + H+ (R01899, EC 1.1.1.42). Catalysed by isocitrate dehydrogenase: IDH2 (105516198), IDH1 (105517341), 105526800. Then: Oxalosuccinate <=> 2-Oxoglutarate + CO2 (R00268, EC 1.1.1.42). Catalysed by isocitrate dehydrogenase: IDH2, IDH1, 105526800. Alternatively: Isocitrate + NADP+ <=> 2-Oxoglutarate + CO2 + NADPH + H+ (R00267, EC 1.1.1.42). Catalysed by isocitrate dehydrogenase: IDH2, IDH1, 105526800. Alternatively: Isocitrate + NAD+ <=> 2-Oxoglutarate + CO2 + NADH + H+ (R00709, EC 1.1.1.41). Catalysed by isocitrate dehydrogenase (NAD+): IDH3A (105509251), IDH3B (105512763), IDH3G (105521625).
Step 4: 2-Oxoglutarate + Enzyme N6-(lipoyl)lysine => [Dihydrolipoyllysine-residue succinyltransferase] S-succinyldihydrolipoyllysine. 2-Oxoglutarate + Thiamin diphosphate <=> 3-Carboxy-1-hydroxypropyl-ThPP + CO2 (R00621, EC 1.2.4.2). Catalysed by 2-oxoglutarate dehydrogenase E1 component: OGDH (105515064), OGDHL (105517736). Then: 3-Carboxy-1-hydroxypropyl-ThPP + Enzyme N6-(lipoyl)lysine <=> [Dihydrolipoyllysine-residue succinyltransferase] S-succinyldihydrolipoyllysine + Thiamin diphosphate (R03316, EC 1.2.4.2). Catalysed by 2-oxoglutarate dehydrogenase E1 component: OGDH, OGDHL. Alternatively: 2-Oxoglutarate + Enzyme N6-(lipoyl)lysine <=> [Dihydrolipoyllysine-residue succinyltransferase] S-succinyldihydrolipoyllysine + CO2 (R01700, EC 1.2.4.2). Catalysed by 2-oxoglutarate dehydrogenase E1 component: OGDH, OGDHL.
Step 5: [Dihydrolipoyllysine-residue succinyltransferase] S-succinyldihydrolipoyllysine => Succinyl-CoA + Enzyme N6-(dihydrolipoyl)lysine. Succinyl-CoA + Enzyme N6-(dihydrolipoyl)lysine <=> CoA + [Dihydrolipoyllysine-residue succinyltransferase] S-succinyldihydrolipoyllysine (R02570, EC 2.3.1.61). Catalysed by 2-oxoglutarate dehydrogenase E2 component (dihydrolipoamide succinyltransferase): DLST (105517150).
Step 6: Enzyme N6-(dihydrolipoyl)lysine <=> Enzyme N6-(lipoyl)lysine. Enzyme N6-(dihydrolipoyl)lysine + NAD+ <=> Enzyme N6-(lipoyl)lysine + NADH + H+ (R07618, EC 1.8.1.4). Catalysed by dihydrolipoyl dehydrogenase: DLD (105516116).
Step 7: Succinyl-CoA <=> Succinate. GTP + Succinate + CoA <=> GDP + Orthophosphate + Succinyl-CoA (R00432, EC 6.2.1.4). Catalysed by succinyl-CoA synthetase alpha subunit: SUCLG1 (105527491); succinyl-CoA synthetase beta subunit: SUCLA2 (105510092), SUCLG2 (105515366). Alternatively: ITP + Succinate + CoA <=> IDP + Orthophosphate + Succinyl-CoA (R00727, EC 6.2.1.4). Catalysed by succinyl-CoA synthetase alpha subunit: SUCLG1; succinyl-CoA synthetase beta subunit: SUCLA2, SUCLG2.
Step 8: Succinate <=> Fumarate. Quinone + Succinate <=> Hydroquinone + Fumarate (R02164, EC 1.3.5.1). Catalysed by succinate dehydrogenase (ubiquinone) flavoprotein subunit: 105519700; succinate dehydrogenase (ubiquinone) iron-sulfur subunit: SDHB (105506040); succinate dehydrogenase (ubiquinone) cytochrome b560 subunit: 105513932, SDHC (105522928), 105525991; succinate dehydrogenase (ubiquinone) membrane anchor subunit: SDHD (105501018), 105524170.
Step 9: Fumarate <=> (S)-Malate. (S)-Malate <=> Fumarate + H2O (R01082, EC 4.2.1.2). Catalysed by fumarate hydratase, class II: FH (105521482).
Step 10: (S)-Malate <=> Oxaloacetate. (S)-Malate + NAD+ <=> Oxaloacetate + NADH + H+ (R00342, EC 1.1.1.37). Catalysed by malate dehydrogenase: MDH1 (105513714); malate dehydrogenase: MDH2 (105503352), 105518232.

Pentose phosphate pathway (Pentose phosphate cycle) (module M00004, complete in this genome):
Step 1: beta-D-Glucose 6-phosphate <=> D-Glucono-1,5-lactone 6-phosphate. beta-D-Glucose 6-phosphate + NADP+ <=> D-Glucono-1,5-lactone 6-phosphate + NADPH + H+ (R02736, EC 1.1.1.363, 1.1.1.49). Catalysed by glucose-6-phosphate 1-dehydrogenase: G6PD (105521604); hexose-6-phosphate dehydrogenase: H6PD (105507327). Alternatively: beta-D-Glucose 6-phosphate + NAD+ <=> D-Glucono-1,5-lactone 6-phosphate + NADH + H+ (R10907, EC 1.1.1.363). Catalysed by glucose-6-phosphate 1-dehydrogenase: G6PD.
Step 2: D-Glucono-1,5-lactone 6-phosphate <=> 6-Phospho-D-gluconate. D-Glucono-1,5-lactone 6-phosphate + H2O <=> 6-Phospho-D-gluconate (R02035, EC 3.1.1.31). Catalysed by 6-phosphogluconolactonase: PGLS (105500400); hexose-6-phosphate dehydrogenase: H6PD.
Step 3: 6-Phospho-D-gluconate <=> D-Ribulose 5-phosphate. 6-Phospho-D-gluconate + NADP+ <=> D-Ribulose 5-phosphate + CO2 + NADPH + H+ (R01528, EC 1.1.1.44). Catalysed by 6-phosphogluconate dehydrogenase: PGD (105507340), 105516974. Alternatively: 6-Phospho-D-gluconate + NAD+ <=> D-Ribulose 5-phosphate + CO2 + NADH + H+ (R10221, EC 1.1.1.343). Catalysed by 6-phosphogluconate dehydrogenase: PGD, 105516974.
Step 4: D-Ribulose 5-phosphate <=> D-Xylulose 5-phosphate (R01529, EC 5.1.3.1). Catalysed by ribulose-phosphate 3-epimerase: RPE (105504770).
Step 5: From the product of step 3: D-Ribulose 5-phosphate <=> D-Ribose 5-phosphate. D-Ribose 5-phosphate <=> D-Ribulose 5-phosphate (R01056, EC 5.3.1.6). Catalysed by ribose 5-phosphate isomerase A: 105501663, RPIA (105519682).
Step 6: D-Ribose 5-phosphate + D-Xylulose 5-phosphate <=> Sedoheptulose 7-phosphate + D-Glyceraldehyde 3-phosphate. Sedoheptulose 7-phosphate + D-Glyceraldehyde 3-phosphate <=> D-Ribose 5-phosphate + D-Xylulose 5-phosphate (R01641, EC 2.2.1.1). Catalysed by transketolase: TKT (105515445), TKTL1 (105521637), TKTL2 (105524423).
Step 7: Sedoheptulose 7-phosphate + D-Glyceraldehyde 3-phosphate <=> D-Erythrose 4-phosphate + D-Fructose 6-phosphate (R08575, EC 2.2.1.2). Catalysed by transaldolase: TALDO1 (105503200).
Step 8: D-Erythrose 4-phosphate + D-Xylulose 5-phosphate <=> D-Fructose 6-phosphate + D-Glyceraldehyde 3-phosphate. D-Fructose 6-phosphate + D-Glyceraldehyde 3-phosphate <=> D-Erythrose 4-phosphate + D-Xylulose 5-phosphate (R01067, EC 2.2.1.1). Catalysed by transketolase: TKT, TKTL1, TKTL2.
Step 9: D-Fructose 6-phosphate <=> alpha-D-Glucose 6-phosphate. alpha-D-Glucose 6-phosphate <=> D-Fructose 6-phosphate (R13199, EC 5.3.1.9). Catalysed by glucose-6-phosphate isomerase: 105502640, GPI (105515666).
Step 10: alpha-D-Glucose 6-phosphate <=> beta-D-Glucose 6-phosphate (R02739, EC 5.3.1.9). Catalysed by glucose-6-phosphate isomerase: 105502640, GPI.

Glycolysis (Embden-Meyerhof pathway), glucose => pyruvate (module M00001, complete in this genome):
Step 1: alpha-D-Glucose <=> alpha-D-Glucose 6-phosphate. ATP + alpha-D-Glucose <=> ADP + alpha-D-Glucose 6-phosphate (R01786, EC 2.7.1.1, 2.7.1.2). Catalysed by hexokinase: HKDC1 (105501274), HK1 (105501286), HK2 (105514615), HK3 (105515118); glucokinase: GCK (105515056). Alternatively: alpha-D-Glucose + ADP <=> alpha-D-Glucose 6-phosphate + AMP (R09085, EC 2.7.1.147). Catalysed by ADP-dependent glucokinase: ADPGK (105505191).
Step 2: alpha-D-Glucose 6-phosphate <=> D-Fructose 6-phosphate. Reaction R13199 (105502640, GPI), as in step 9 of module M00004.
Step 3: D-Fructose 6-phosphate <=> D-Fructose 1,6-bisphosphate. ATP + D-Fructose 6-phosphate <=> ADP + D-Fructose 1,6-bisphosphate (R00756, EC 2.7.1.11). Catalysed by 6-phosphofructokinase 1: PFKM (105507667), PFKL (105520412), PFKP (105521713).
Step 4: D-Fructose 1,6-bisphosphate <=> Glycerone phosphate + D-Glyceraldehyde 3-phosphate (R01068, EC 4.1.2.13). Catalysed by fructose-bisphosphate aldolase, class I: ALDOA (105505637), ALDOC (105510832), 105516111, ALDOB (105518147).
Step 5: Glycerone phosphate <=> D-Glyceraldehyde 3-phosphate. D-Glyceraldehyde 3-phosphate <=> Glycerone phosphate (R01015, EC 5.3.1.1). Catalysed by triosephosphate isomerase (TIM): 105510011, TPI1 (105519042), 105521814.
Step 6: D-Glyceraldehyde 3-phosphate <=> 3-Phospho-D-glyceroyl phosphate. D-Glyceraldehyde 3-phosphate + Orthophosphate + NAD+ <=> 3-Phospho-D-glyceroyl phosphate + NADH + H+ (R01061, EC 1.2.1.12). Catalysed by glyceraldehyde 3-phosphate dehydrogenase (phosphorylating): 105506854, GAPDH (105518746), 105521917; glyceraldehyde-3-phosphate dehydrogenase (phosphorylating), spermatogenic: GAPDHS (105516077).
Step 7: 3-Phospho-D-glyceroyl phosphate <=> 3-Phospho-D-glycerate. ATP + 3-Phospho-D-glycerate <=> ADP + 3-Phospho-D-glyceroyl phosphate (R01512, EC 2.7.2.3). Catalysed by phosphoglycerate kinase: PGK1 (105515621), 105524376, PGK2 (105524842).
Step 8: 3-Phospho-D-glycerate <=> 2-Phospho-D-glycerate. 2-Phospho-D-glycerate <=> 3-Phospho-D-glycerate (R01518, EC 5.4.2.11). Catalysed by 2,3-bisphosphoglycerate-dependent phosphoglycerate mutase: 105506124, 105513538, PGAM2 (105515050), PGAM1 (105518275), 105519051; bisphosphoglycerate/phosphoglycerate mutase: BPGM (105511140).
Step 9: 2-Phospho-D-glycerate <=> Phosphoenolpyruvate. 2-Phospho-D-glycerate <=> Phosphoenolpyruvate + H2O (R00658, EC 4.2.1.11). Catalysed by enolase 1/2/3: ENO1 (105509141), 105513485, ENO2 (105519063), ENO3 (105523670); enolase 4: ENO4 (105501771).
Step 10: Phosphoenolpyruvate <=> Pyruvate. ATP + Pyruvate <=> ADP + Phosphoenolpyruvate (R00200, EC 2.7.1.40). Catalysed by pyruvate kinase: PKM (105520216), 105522194; pyruvate kinase isozymes R/L: PKLR (105502037).

O-glycan biosynthesis, mannose type (core M3) (module M00872, complete in this genome):
Step 1: Dolichyl phosphate D-mannose + [Protein]-L-serine <=> (Man)1 (Ser/Thr)1. Dolichyl phosphate D-mannose + [Protein]-L-serine <=> Dolichyl phosphate + G13027 (R07620, EC 2.4.1.109). Catalysed by dolichyl-phosphate-mannose-protein mannosyltransferase: POMT1 (105504006), POMT2 (105517307).
Step 2: (Man)1 (Ser/Thr)1 <=> (GlcNAc)1 (Man)1 (Ser/Thr)1. UDP-N-acetyl-D-glucosamine + G13027 <=> UDP + G13087 (R11407, EC 2.4.1.312). Catalysed by protein O-mannose beta-1,4-N-acetylglucosaminyltransferase: POMGNT2 (105518115).
Step 3: (GlcNAc)1 (Man)1 (Ser/Thr)1 <=> O-mannose core M3. G13087 + UDP-N-acetyl-D-galactosamine <=> O-mannose core M3 + UDP (R12292, EC 2.4.1.313). Catalysed by beta-1,3-N-acetylgalactosaminyltransferase 2: B3GALNT2 (105507317).
Step 4: O-mannose core M3 <=> Phospho-core M3. O-mannose core M3 + ATP <=> Phospho-core M3 + ADP (R12293, EC 2.7.1.183). Catalysed by glycoprotein-mannosyl O6-kinase: POMK (105522557).
Step 5: New starting compound: CTP + D-Ribitol 5-phosphate <=> CDP-ribitol. CTP + D-Ribitol 5-phosphate <=> Diphosphate + CDP-ribitol (R02921, EC 2.7.7.40). Catalysed by D-ribitol-5-phosphate cytidylyltransferase: CRPPA (105525947).
Step 6: CDP-ribitol + Phospho-core M3 <=> (GalNAc)1 (GlcNAc)1 (Man)1 (Rib-ol)1 (P)2 (Ser/Thr)1. Phospho-core M3 + CDP-ribitol <=> G13093 + CMP (R12294, EC 2.7.8.-). Catalysed by fukutin: FKTN (105516164).
Step 7: (GalNAc)1 (GlcNAc)1 (Man)1 (Rib-ol)1 (P)2 (Ser/Thr)1 <=> (GalNAc)1 (GlcNAc)1 (Man)1 (Rib-ol)2 (P)3 (Ser/Thr)1. G13093 + CDP-ribitol <=> G13094 + CMP (R12295, EC 2.7.8.-). Catalysed by fukutin-related protein: FKRP (105526959).
Step 8: (GalNAc)1 (GlcNAc)1 (Man)1 (Rib-ol)2 (P)3 (Ser/Thr)1 <=> (GalNAc)1 (GlcNAc)1 (Man)1 (Rib-ol)2 (Xyl)1 (P)3 (Ser/Thr)1. UDP-D-xylose + G13094 <=> UDP + G13095 (R12244, EC 2.4.2.61). Catalysed by alpha-dystroglycan beta1,4-xylosyltransferase: RXYLT1 (105502616).
Step 9: (GalNAc)1 (GlcNAc)1 (Man)1 (Rib-ol)2 (Xyl)1 (P)3 (Ser/Thr)1 <=> (GalNAc)1 (GlcA)1 (GlcNAc)1 (Man)1 (Rib-ol)2 (Xyl)1 (P)3 (Ser/Thr)1. G13095 + UDP-D-glucuronate <=> G13096 + UDP (R12296, EC 2.4.1.-). Catalysed by beta-1,4-glucuronyltransferase 1: B4GAT1 (105512125).
Step 10: (GalNAc)1 (GlcA)1 (GlcNAc)1 (Man)1 (Rib-ol)2 (Xyl)1 (P)3 (Ser/Thr)1 <=> (GalNAc)1 (GlcA)1 (GlcNAc)1 (Man)1 (Rib-ol)2 (Xyl)2 (P)3 (Ser/Thr)1. G13096 + UDP-D-xylose <=> G13097 + UDP (R12297, EC 2.4.2.-). Catalysed by glycosyltransferase-like protein LARGE: LARGE2 (105527107).
Step 11: (GalNAc)1 (GlcA)1 (GlcNAc)1 (Man)1 (Rib-ol)2 (Xyl)2 (P)3 (Ser/Thr)1 <=> (GalNAc)1 (GlcA)2 (GlcNAc)1 (Man)1 (Rib-ol)2 (Xyl)2 (P)3 (Ser/Thr)1. G13097 + UDP-D-glucuronate <=> G13098 + UDP (R12298, EC 2.4.1.-). Catalysed by glycosyltransferase-like protein LARGE: LARGE2.

De novo purine biosynthesis, PRPP + glutamine => IMP (module M00048, complete in this genome):
Step 1: 5-Phospho-alpha-D-ribose 1-diphosphate + L-Glutamine <=> 5-Phosphoribosylamine. 5-Phosphoribosylamine + Diphosphate + L-Glutamate <=> L-Glutamine + 5-Phospho-alpha-D-ribose 1-diphosphate + H2O (R01072, EC 2.4.2.14). Catalysed by amidophosphoribosyltransferase: PPAT (105525557).
Step 2: 5-Phosphoribosylamine <=> 5'-Phosphoribosylglycinamide. ATP + 5-Phosphoribosylamine + Glycine <=> ADP + Orthophosphate + 5'-Phosphoribosylglycinamide (R04144, EC 6.3.4.13). Catalysed by phosphoribosylamine--glycine ligase / phosphoribosylglycinamide formyltransferase / phosphoribosylformylglycinamidine cyclo-ligase: GART (105517524).
Step 3: 5'-Phosphoribosylglycinamide <=> 5'-Phosphoribosyl-N-formylglycinamide. 10-Formyltetrahydrofolate + 5'-Phosphoribosylglycinamide <=> Tetrahydrofolate + 5'-Phosphoribosyl-N-formylglycinamide (R04325, EC 2.1.2.2). Catalysed by phosphoribosylamine--glycine ligase / phosphoribosylglycinamide formyltransferase / phosphoribosylformylglycinamidine cyclo-ligase: GART.
Step 4: 5'-Phosphoribosyl-N-formylglycinamide <=> 2-(Formamido)-N1-(5'-phosphoribosyl)acetamidine. ATP + 5'-Phosphoribosyl-N-formylglycinamide + L-Glutamine + H2O <=> ADP + Orthophosphate + 2-(Formamido)-N1-(5'-phosphoribosyl)acetamidine + L-Glutamate (R04463, EC 6.3.5.3). Catalysed by phosphoribosylformylglycinamidine synthase: PFAS (105523647).
Step 5: 2-(Formamido)-N1-(5'-phosphoribosyl)acetamidine <=> Aminoimidazole ribotide. ATP + 2-(Formamido)-N1-(5'-phosphoribosyl)acetamidine <=> ADP + Orthophosphate + Aminoimidazole ribotide (R04208, EC 6.3.3.1). Catalysed by phosphoribosylamine--glycine ligase / phosphoribosylglycinamide formyltransferase / phosphoribosylformylglycinamidine cyclo-ligase: GART.
Step 6: Aminoimidazole ribotide <=> 5-Carboxyamino-1-(5-phospho-D-ribosyl)imidazole. Reaction R07404. No gene is listed for this step.
Step 7: 5-Carboxyamino-1-(5-phospho-D-ribosyl)imidazole <=> 1-(5-Phospho-D-ribosyl)-5-amino-4-imidazolecarboxylate. Reaction R07405. No gene is listed for this step.
  Alternative to steps 6-7: Aminoimidazole ribotide <=> 1-(5-Phospho-D-ribosyl)-5-amino-4-imidazolecarboxylate. 1-(5-Phospho-D-ribosyl)-5-amino-4-imidazolecarboxylate <=> Aminoimidazole ribotide + CO2 (R04209, EC 4.1.1.21). Catalysed by phosphoribosylaminoimidazole carboxylase / phosphoribosylaminoimidazole-succinocarboxamide synthase: 105507807, PAICS (105525579).
